Reactions with no subsystem in an organism that the file does not name
Subsystem of model_carveme (Halo-GEM), a genome-scale metabolic model of an organism that the file does not name. It holds 23 reactions and 19 genes.

reaction | equation | compartment | EC | gene rule | PMID
Alcohol dehydrogenase (propanol) | Nicotinamide adenine dinucleotide + 1-Propanol ⇌ H+ + Nicotinamide adenine dinucleotide - reduced + Propanal | cytosol | 1.1.1.202 | G_g1556 | -
Arsenate reductase (thioredoxin) | Arsenate + Reduced thioredoxin → Arsenite + H2O + Oxidized thioredoxin | cytosol | 1.20.4.4 | G_g3278 | -
CYSS2 | O-Acetyl-L-serine + Thiosulfate → Acetate + S-Sulfo-L-cysteine | cytosol | 2.5.1.47 | G_g0274 | -
3 hydroxyacyl CoA dehydratase  3 hydroxydodecanoyl CoA | (S)-3-Hydroxydodecanoyl-CoA ⇌ H2O + Trans Dodec 2 enoyl CoA | cytosol | - | G_g1178 | -
Flavodoxin reductase (NADPH) | H+ + Nicotinamide adenine dinucleotide phosphate - reduced + Flavodoxin (oxidized) - obsolete → Nicotinamide adenine dinucleotide phosphate + Flavodoxin (reduced) - obsolete | cytosol | 1.19.1.1, 1.19.1. | G_g1761 or G_g1784 or G_g3910 | -
Ferredoxin : nadp reductase | H+ + Nicotinamide adenine dinucleotide - reduced + 2 Nicotinamide adenine dinucleotide phosphate + Ferredoxin (reduced form 4:2) → Nicotinamide adenine dinucleotide + 2 Nicotinamide adenine dinucleotide phosphate - reduced + Ferredoxin (oxidized form 4:2) | cytosol | - | G_g1436 | -
Glutaredoxin reductase | Glutaredoxin (oxidized) + 2 Reduced glutathione → Glutaredoxin (reduced) + Oxidized glutathione | cytosol | 1.8.4.2 | G_g3245 or G_g3923 | -
Glutathione peroxidase | Oxidized glutathione + 2 H2O ⇌ 2 Reduced glutathione + Hydrogen peroxide | extracellular space | - | G_g0857 | -
3 hydroxyacyl CoA dehydrogenase  acetoacetyl CoA | Acetoacetyl-CoA + H+ + Nicotinamide adenine dinucleotide - reduced ⇌ Nicotinamide adenine dinucleotide + S 3 Hydroxybutyryl CoA | cytosol | - | G_g2964 | -
3 hydroxyacyl CoA dehydratase  3 hydroxybutanoyl CoA | S 3 Hydroxybutyryl CoA ⇌ Crotonoyl-CoA + H2O | cytosol | - | G_g1178 | -
3-ketoacyl-CoA thiolase | 3-Oxohexanoyl-CoA + Coenzyme A → Acetyl-CoA + Butanoyl-CoA | cytosol | 2.3.1.9 | G_g3280 or G_g3308 | -
Hydroxymethylglutaryl CoA synthase (ir) | Acetoacetyl-CoA + Acetyl-CoA + H2O → Coenzyme A + H+ + Hydroxymethylglutaryl CoA C27H39N7O20P3S | cytosol | 2.3.3.10 | - | -
3-ketoacyl-CoA thiolase | 3-Oxooctanoyl-CoA + Coenzyme A → Acetyl-CoA + Hexanoyl-CoA (n-C6:0CoA) | cytosol | 2.3.1.9 | G_g3308 | -
3-ketoacyl-CoA thiolase | 3-Oxodecanoyl-CoA + Coenzyme A → Acetyl-CoA + Octanoyl-CoA (n-C8:0CoA) | cytosol | 2.3.1.9 | G_g3308 | -
3-ketoacyl-CoA thiolase | 3-Oxododecanoyl-CoA + Coenzyme A → Acetyl-CoA + Decanoyl-CoA (n-C10:0CoA) | cytosol | 2.3.1.9 | G_g3308 | -
3-ketoacyl-CoA thiolase | 3-Oxotetradecanoyl-CoA + Coenzyme A → Acetyl-CoA + Dodecanoyl-CoA (n-C12:0CoA) | cytosol | 2.3.1.9 | G_g3308 | -
3-ketoacyl-CoA thiolase | 3-Oxohexadecanoyl-CoA + Coenzyme A → Acetyl-CoA + Tetradecanoyl-CoA (n-C14:0CoA) | cytosol | 2.3.1.9 | G_g3308 | -
OP4ENH3 | H2O + 2-Oxopent-4-enoate → 4-Hydroxy-2-oxopentanoate | cytosol | 4.2.1.80 | G_g2373 | -
HOPNTAL3 | 4-Hydroxy-2-oxopentanoate → Acetaldehyde + Pyruvate | cytosol | 4.1.3.39 | G_g2372 | -
Alcohol dehydrogenase (ethanol, NADP) | Acetaldehyde + H+ + Nicotinamide adenine dinucleotide phosphate - reduced → Ethanol + Nicotinamide adenine dinucleotide phosphate | cytosol | 1.1.1.71 | G_g2914 | -
Phosphoglycerate mutase | 3-Phospho-D-glycerate ⇌ D-Glycerate 2-phosphate | cytosol | 5.4.2.12 | G_g3441 | -
Succinyldiaminopimelate transaminase | L-Glutamate + N-Succinyl-2-L-amino-6-oxoheptanedioate → 2-Oxoglutarate + N-Succinyl-LL-2,6-diaminoheptanedioate | cytosol | 2.6.1.17 | G_g0851 | -
Biomass reaction | 0.000215957 10-Formyltetrahydrofolate + 0.497466 L-Alanine + 0.000215957 S-Adenosyl-L-methionine + 0.286451 L-Arginine + 0.233442 L-Asparagine + 0.233442 L-Aspartate + 52.4155 ATP + 0.00504062 Calcium + 0.00504062 Chloride + 0.000557809 Coenzyme A + 9.68419e-05 Co2+ + 0.129292 CTP + 0.000686609 Cu2+ + 0.0886878 L-Cysteine + 0.0253397 DATP + 0.0261638 DCTP + 0.0261638 DGTP + 0.0253397 DTTP + 0.000215957 Flavin adenine dinucleotide oxidized + 0.00650293 Fe2+ + 0.00756142 Fe3+ + 0.254849 L-Glutamine + 0.254849 L-Glutamate + 0.59329 Glycine + 0.208303 GTP + 47.0666 H2O + 0.0917461 L-Histidine + 0.281354 L-Isoleucine + 0.189029 Potassium + 0.436303 L-Leucine + 0.332324 L-Lysine + 0.148832 L-Methionine + 0.00840103 Magnesium + 0.000215957 5,10-Methylenetetrahydrofolate + 0.000669178 Mn2+ + 9.68419e-05 Menaquinol 8 + 0.00177318 Nicotinamide adenine dinucleotide + 0.000432883 Nicotinamide adenine dinucleotide phosphate + 0.179414 L-Phenylalanine + 0.214074 L-Proline + 0.000215957 Pyridoxal 5'-phosphate + 0.000215957 Riboflavin + 0.208977 L-Serine + 0.004201 Sulfate + 0.000215957 5,6,7,8-Tetrahydrofolate + 0.000215957 Thiamine diphosphate + 0.245675 L-Threonine + 0.0550478 L-Tryptophan + 0.133541 L-Tyrosine + 0.0968419 Undecaprenyl-diphospho-N-acetylmuramoyl-(N-acetylglucosamine)-L-ala-D-glu-meso-2,6-diaminopimeloyl-D-ala-D-ala + 0.139553 UTP + 0.409798 L-Valine + 0.000330231 Zinc → 52.2462 ADP + 52.2462 H+ + 52.242 Phosphate + 0.749462 Diphosphate | cytosol | - | - | -

Genes: G_g2914, G_g1556, G_g3278, G_g0274, G_g1178, G_g1761, G_g1784, G_g3910, G_g1436, G_g3245, G_g3923, G_g0857, G_g2964, G_g2372, G_g3280, G_g3308, G_g2373, G_g3441, G_g0851